output_orthofinder_from_sf301 (PaulineGHG/aucomana): reductive TCA cycle I
Organism: an organism or community that the file does not name
9 reactions and 16 genes.

reaction | equation | compartment | EC | gene rule | PMID
aconitate hydrase B | citrate ⇌ cis-aconitate + H2O | cytosol | - | (ECIAI1_0116) or (ECIAI1_1299) | -
cis-aconitate hydratase | cis-aconitate + H2O ⇌ D-threo-isocitrate | cytosol | - | (ECIAI1_0116) or (ECIAI1_1299) | -
isocitrate dehydrogenase | D-threo-isocitrate + NADP+ ⇌ 2-oxoglutarate + CO2 + NADPH | cytosol | - | ECIAI1_1174 | -
fumarase B, fumarate hydratase Class I | (S)-malate ⇌ H2O + fumarate | cytosol | - | (ECIAI1_1663) or (ECIAI1_1662) or (ECIAI1_4352) | -
fumarate reductase, anaerobic | a menaquinol + fumarate ⇌ a menaquinone + succinate | cytosol | - | (ECIAI1_4389) or (ECIAI1_4391) or (ECIAI1_4390) or (ECIAI1_4388) | -
succinyl-CoA synthetase | succinate + coenzyme A + ATP ⇌ succinyl-CoA + ADP + phosphate | cytosol | - | (ECIAI1_0702) or (ECIAI1_0701) | -
malate dehydrogenase | (S)-malate + NAD+ ⇌ oxaloacetate + NADH + H+ | cytosol | - | (ECIAI1_3378) or (ECIAI1_1483) | -
phosphoenolpyruvate synthase | H2O + ATP + pyruvate ⇌ 2 H+ + phosphate + phosphoenolpyruvate + AMP | cytosol | - | ECIAI1_1756 | -
phosphoenolpyruvate carboxylase | phosphoenolpyruvate + hydrogencarbonate → phosphate + oxaloacetate | cytosol | - | ECIAI1_4164 | -

Genes: ECIAI1_0116, ECIAI1_1299, ECIAI1_1663, ECIAI1_1662, ECIAI1_4352, ECIAI1_1174, ECIAI1_3378, ECIAI1_1483, ECIAI1_4164, ECIAI1_1756, ECIAI1_4389, ECIAI1_4391, ECIAI1_4390, ECIAI1_4388, ECIAI1_0702, ECIAI1_0701